A KEGG organism pathway
Organism: Swingsia samuiensis (Prokaryotes > Bacteria > Alphaproteobacteria > Swingsia)
Derived from the reference map by orthology, which does not show that the pathway is active here.

## Reaction sequence 1
1) Pyruvate => (S)-2-Acetolactate. (S)-2-Acetolactate + CO2 <=> 2 Pyruvate (R00226, EC 2.2.1.6). Catalysed by acetolactate synthase I/II/III large subunit: E3D00_02625, ilvB (E3D00_04610); acetolactate synthase I/III small subunit: ilvN (E3D00_04615).
2) (S)-2-Acetolactate <=> 3-Hydroxy-3-methyl-2-oxobutanoic acid (R05071, EC 1.1.1.86). Catalysed by ketol-acid reductoisomerase: ilvC (E3D00_04620).
3) 3-Hydroxy-3-methyl-2-oxobutanoic acid => (R)-2,3-Dihydroxy-3-methylbutanoate. (R)-2,3-Dihydroxy-3-methylbutanoate + NADP+ <=> 3-Hydroxy-3-methyl-2-oxobutanoic acid + NADPH + H+ (R04440, EC 1.1.1.86). Catalysed by ketol-acid reductoisomerase: ilvC.
  Alternative to steps 2-3: (S)-2-Acetolactate => (R)-2,3-Dihydroxy-3-methylbutanoate. (R)-2,3-Dihydroxy-3-methylbutanoate + NADP+ <=> (S)-2-Acetolactate + NADPH + H+ (R04439, EC 1.1.1.86). Catalysed by ketol-acid reductoisomerase: ilvC.
4) (R)-2,3-Dihydroxy-3-methylbutanoate => 3-Methyl-2-oxobutanoic acid. (R)-2,3-Dihydroxy-3-methylbutanoate <=> 3-Methyl-2-oxobutanoic acid + H2O (R04441, EC 4.2.1.9). Catalysed by dihydroxy-acid dehydratase: ilvD (E3D00_10265).
5) 3-Methyl-2-oxobutanoic acid <=> L-Valine. L-Valine + 2-Oxoglutarate <=> 3-Methyl-2-oxobutanoic acid + L-Glutamate (R01214, EC 2.6.1.42). Catalysed by branched-chain amino acid aminotransferase: E3D00_05060, E3D00_06990.
6) New starting compound: 2-Oxobutanoate => (S)-2-Aceto-2-hydroxybutanoate. Pyruvate + 2-Oxobutanoate <=> (S)-2-Aceto-2-hydroxybutanoate + CO2 (R08648, EC 2.2.1.6). Catalysed by acetolactate synthase I/II/III large subunit: E3D00_02625, ilvB; acetolactate synthase I/III small subunit: ilvN.
7) (S)-2-Aceto-2-hydroxybutanoate <=> (R)-3-Hydroxy-3-methyl-2-oxopentanoate (R05069, EC 1.1.1.86). Catalysed by ketol-acid reductoisomerase: ilvC.
8) (R)-3-Hydroxy-3-methyl-2-oxopentanoate => (R)-2,3-Dihydroxy-3-methylpentanoate. (R)-2,3-Dihydroxy-3-methylpentanoate + NADP+ <=> (R)-3-Hydroxy-3-methyl-2-oxopentanoate + NADPH + H+ (R05068, EC 1.1.1.86). Catalysed by ketol-acid reductoisomerase: ilvC.
9) (R)-2,3-Dihydroxy-3-methylpentanoate => (S)-3-Methyl-2-oxopentanoic acid. (R)-2,3-Dihydroxy-3-methylpentanoate <=> (S)-3-Methyl-2-oxopentanoic acid + H2O (R05070, EC 4.2.1.9). Catalysed by dihydroxy-acid dehydratase: ilvD.
10) (S)-3-Methyl-2-oxopentanoic acid <=> L-Isoleucine. L-Isoleucine + 2-Oxoglutarate <=> (S)-3-Methyl-2-oxopentanoic acid + L-Glutamate (R02199, EC 2.6.1.42). Catalysed by branched-chain amino acid aminotransferase: E3D00_05060, E3D00_06990.

## Reaction sequence 2
1) L-Glutamate => N-Acetyl-L-glutamate. Acetyl-CoA + L-Glutamate <=> CoA + N-Acetyl-L-glutamate (R00259, EC 2.3.1.1). Catalysed by glutamate N-acetyltransferase / amino-acid N-acetyltransferase: argJ (E3D00_06690).
2) N-Acetyl-L-glutamate => N-Acetyl-L-glutamate 5-phosphate. ATP + N-Acetyl-L-glutamate <=> ADP + N-Acetyl-L-glutamate 5-phosphate (R02649, EC 2.7.2.8). Catalysed by acetylglutamate kinase: argB (E3D00_08155).
3) N-Acetyl-L-glutamate 5-phosphate => N-Acetyl-L-glutamate 5-semialdehyde. N-Acetyl-L-glutamate 5-semialdehyde + Orthophosphate + NADP+ <=> N-Acetyl-L-glutamate 5-phosphate + NADPH + H+ (R03443, EC 1.2.1.38). Catalysed by N-acetyl-gamma-glutamyl-phosphate reductase: argC (E3D00_06270).
4) N-Acetyl-L-glutamate 5-semialdehyde => N-Acetylornithine. N-Acetylornithine + 2-Oxoglutarate <=> N-Acetyl-L-glutamate 5-semialdehyde + L-Glutamate (R02283, EC 2.6.1.11). Catalysed by acetylornithine/N-succinyldiaminopimelate aminotransferase: E3D00_03690.
5) N-Acetylornithine => L-Ornithine. N-Acetylornithine + H2O <=> Acetate + L-Ornithine (R00669, EC 3.5.1.16). Catalysed by acetylornithine deacetylase: argE (E3D00_09930). Alternatively: N-Acetylornithine + L-Glutamate <=> L-Ornithine + N-Acetyl-L-glutamate (R02282, EC 2.3.1.35). Catalysed by glutamate N-acetyltransferase / amino-acid N-acetyltransferase: argJ.

## Reaction sequence 3
1) Oxaloacetate + Acetyl-CoA => Citrate. Citrate + CoA <=> Acetyl-CoA + H2O + Oxaloacetate (R00351, EC 2.3.3.1). Catalysed by citrate synthase: E3D00_08910.
2) Citrate => Isocitrate. Citrate <=> cis-Aconitate + H2O (R01325, EC 4.2.1.3). Catalysed by aconitate hydratase: acnA (E3D00_03180). Then: Isocitrate <=> cis-Aconitate + H2O (R01900, EC 4.2.1.3). Catalysed by aconitate hydratase: acnA. Alternatively: Citrate <=> Isocitrate (R01324, EC 4.2.1.3). Catalysed by aconitate hydratase: acnA.
3) Isocitrate => 2-Oxoglutarate. Isocitrate + NAD+ <=> 2-Oxoglutarate + CO2 + NADH + H+ (R00709, EC 1.1.1.41). Catalysed by isocitrate dehydrogenase (NAD+): E3D00_03175.

## Reaction sequence 4
1) 3-Methyl-2-oxobutanoic acid + Acetyl-CoA => alpha-Isopropylmalate. alpha-Isopropylmalate + CoA <=> Acetyl-CoA + 3-Methyl-2-oxobutanoic acid + H2O (R01213, EC 2.3.3.13). Catalysed by 2-isopropylmalate synthase: E3D00_07690.
2) alpha-Isopropylmalate => (2R,3S)-3-Isopropylmalate. alpha-Isopropylmalate <=> 2-Isopropylmaleate + H2O (R03968, EC 4.2.1.33). Catalysed by 3-isopropylmalate/(R)-2-methylmalate dehydratase large subunit: leuC (E3D00_00980); 3-isopropylmalate/(R)-2-methylmalate dehydratase small subunit: leuD (E3D00_00975). Then: (2R,3S)-3-Isopropylmalate <=> 2-Isopropylmaleate + H2O (R04001, EC 4.2.1.33). Catalysed by 3-isopropylmalate/(R)-2-methylmalate dehydratase large subunit: leuC; 3-isopropylmalate/(R)-2-methylmalate dehydratase small subunit: leuD.
3) (2R,3S)-3-Isopropylmalate => 4-Methyl-2-oxopentanoate. (2R,3S)-3-Isopropylmalate + NAD+ <=> (2S)-2-Isopropyl-3-oxosuccinate + NADH + H+ (R04426, EC 1.1.1.85). Catalysed by 3-isopropylmalate dehydrogenase: leuB (E3D00_00970). Then: 4-Methyl-2-oxopentanoate + CO2 <=> (2S)-2-Isopropyl-3-oxosuccinate (R01652). Non-enzymatic.

## Reaction sequence 5 (genes listed for only part of it)
1) Pyruvate => (R)-2-Methylmalate. Reaction R07399. No gene is listed for this step.
2) (R)-2-Methylmalate => 2-Methylmaleate. (R)-2-Methylmalate <=> 2-Methylmaleate + H2O (R03896, EC 4.2.1.35). Catalysed by 3-isopropylmalate/(R)-2-methylmalate dehydratase large subunit: leuC; 3-isopropylmalate/(R)-2-methylmalate dehydratase small subunit: leuD.
3) 2-Methylmaleate => D-erythro-3-Methylmalate. 2-Methylmaleate + H2O <=> D-erythro-3-Methylmalate (R03898, EC 4.2.1.35). Catalysed by 3-isopropylmalate/(R)-2-methylmalate dehydratase large subunit: leuC; 3-isopropylmalate/(R)-2-methylmalate dehydratase small subunit: leuD.
4) D-erythro-3-Methylmalate => 2-Oxobutanoate. 2-Oxobutanoate + CO2 + NADH + H+ <=> D-erythro-3-Methylmalate + NAD+ (R00994, EC 1.1.1.85). Catalysed by 3-isopropylmalate dehydrogenase: leuB.

## Further reactions
  L-Aspartate => 4-Phospho-L-aspartate. ATP + L-Aspartate <=> ADP + 4-Phospho-L-aspartate (R00480, EC 2.7.2.4). Catalysed by aspartate kinase: E3D00_00200.
  4-Phospho-L-aspartate => L-Aspartate 4-semialdehyde. L-Aspartate 4-semialdehyde + Orthophosphate + NADP+ <=> 4-Phospho-L-aspartate + NADPH + H+ (R02291, EC 1.2.1.11). Catalysed by aspartate-semialdehyde dehydrogenase: E3D00_05085.
  Links 2-Oxoglutarate + L-Phenylalanine and L-Glutamate + Phenylpyruvate. L-Phenylalanine + 2-Oxoglutarate <=> Phenylpyruvate + L-Glutamate (R00694, EC 2.6.1.1). Catalysed by aspartate aminotransferase: E3D00_00960, E3D00_00965.
  Links 2-Oxoglutarate + L-Tyrosine and L-Glutamate + 3-(4-Hydroxyphenyl)pyruvate. L-Tyrosine + 2-Oxoglutarate <=> 3-(4-Hydroxyphenyl)pyruvate + L-Glutamate (R00734, EC 2.6.1.1). Catalysed by aspartate aminotransferase: E3D00_00960, E3D00_00965.
  2-Oxoglutarate => Succinyl-CoA. 2-Oxoglutarate + CoA + NAD+ <=> Succinyl-CoA + CO2 + NADH + H+ (R08549, EC 1.2.1.105). Catalysed by 2-oxoglutarate dehydrogenase E1 component: E3D00_05070; dihydrolipoyl dehydrogenase: lpdA (E3D00_09825); 2-oxoglutarate dehydrogenase E2 component (dihydrolipoamide succinyltransferase): sucB (E3D00_04535).
  2-Oxoadipate => Glutaryl-CoA. 2-Oxoadipate + CoA + NAD+ <=> Glutaryl-CoA + CO2 + NADH + H+ (R01933, EC 1.2.1.-). Catalysed by dihydrolipoyl dehydrogenase: lpdA; 2-oxoglutarate dehydrogenase E2 component (dihydrolipoamide succinyltransferase): sucB.
  Pyruvate => Acetyl-CoA. Pyruvate + CoA + NAD+ <=> Acetyl-CoA + CO2 + NADH + H+ (R00209, EC 1.2.1.104). Catalysed by pyruvate dehydrogenase E1 component subunit alpha: pdhA (E3D00_09810); pyruvate dehydrogenase E1 component subunit beta: E3D00_09815; dihydrolipoyl dehydrogenase: lpdA; pyruvate dehydrogenase E2 component (dihydrolipoyllysine-residue acetyltransferase): E3D00_09820.
  3-Methyl-2-oxobutanoic acid => 2-Methylpropanoyl-CoA. 3-Methyl-2-oxobutanoic acid + CoA + NAD+ <=> 2-Methylpropanoyl-CoA + CO2 + NADH + H+ (R01210, EC 1.2.1.25). Catalysed by dihydrolipoyl dehydrogenase: lpdA.
  2-Oxobutanoate <=> (S)-2-Aminobutanoate. (S)-2-Aminobutanoate + 2-Oxoglutarate <=> 2-Oxobutanoate + L-Glutamate (R10991, EC 2.6.1.42). Catalysed by branched-chain amino acid aminotransferase: E3D00_05060, E3D00_06990.
  (S)-3-Methyl-2-oxopentanoic acid => (S)-2-Methylbutanoyl-CoA. (S)-3-Methyl-2-oxopentanoic acid + CoA + NAD+ <=> (S)-2-Methylbutanoyl-CoA + CO2 + NADH + H+ (R03171, EC 1.2.1.25). Catalysed by dihydrolipoyl dehydrogenase: lpdA.
  Oxaloacetate <=> L-Aspartate. L-Aspartate + 2-Oxoglutarate <=> Oxaloacetate + L-Glutamate (R00355, EC 2.6.1.1). Catalysed by aspartate aminotransferase: E3D00_00960, E3D00_00965.
  alpha-Isopropylmalate => (2R,3S)-3-Isopropylmalate. (2R,3S)-3-Isopropylmalate <=> alpha-Isopropylmalate (R10170, EC 4.2.1.33). Catalysed by 3-isopropylmalate/(R)-2-methylmalate dehydratase large subunit: leuC; 3-isopropylmalate/(R)-2-methylmalate dehydratase small subunit: leuD.
  (2R,3S)-3-Isopropylmalate => 4-Methyl-2-oxopentanoate. (2R,3S)-3-Isopropylmalate + NAD+ <=> 4-Methyl-2-oxopentanoate + CO2 + NADH + H+ (R10052, EC 1.1.1.85). Catalysed by 3-isopropylmalate dehydrogenase: leuB.
  4-Methyl-2-oxopentanoate <=> L-Leucine. L-Leucine + 2-Oxoglutarate <=> 4-Methyl-2-oxopentanoate + L-Glutamate (R01090, EC 2.6.1.42). Catalysed by branched-chain amino acid aminotransferase: E3D00_05060, E3D00_06990.
  4-Methyl-2-oxopentanoate => 3-Methylbutanoyl-CoA. 4-Methyl-2-oxopentanoate + CoA + NAD+ <=> 3-Methylbutanoyl-CoA + CO2 + NADH + H+ (R01651, EC 1.2.1.25). Catalysed by dihydrolipoyl dehydrogenase: lpdA.
  2-(2'-Methylthio)ethylmalic acid <=> 3-(2'-Methylthio)ethylmalic acid (R08620, EC 4.2.1.170). Catalysed by 3-isopropylmalate/(R)-2-methylmalate dehydratase large subunit: leuC.
  Links 2-Oxo-5-methylthiopentanoic acid and Homomethionine. 2-Oxo-5-methylthiopentanoic acid + L-Amino acid <=> Homomethionine + 2-Oxo acid (R08622, EC 2.6.1.-). Catalysed by branched-chain amino acid aminotransferase: E3D00_05060, E3D00_06990.
  2-(3'-Methylthio)propylmalic acid <=> 3-(3'-Methylthio)propylmalic acid (R08624, EC 4.2.1.170). Catalysed by 3-isopropylmalate/(R)-2-methylmalate dehydratase large subunit: leuC.
  Links 2-Oxo-6-methylthiohexanoic acid and Dihomomethionine. 2-Oxo-6-methylthiohexanoic acid + L-Amino acid <=> Dihomomethionine + 2-Oxo acid (R08626, EC 2.6.1.-). Catalysed by branched-chain amino acid aminotransferase: E3D00_05060, E3D00_06990.
  2-(4'-Methylthio)butylmalic acid <=> 3-(4'-Methylthio)butylmalic acid (R08628, EC 4.2.1.170). Catalysed by 3-isopropylmalate/(R)-2-methylmalate dehydratase large subunit: leuC.
  2-(5'-Methylthio)pentylmalic acid <=> 3-(5'-Methylthio)pentylmalic acid (R08634, EC 4.2.1.170). Catalysed by 3-isopropylmalate/(R)-2-methylmalate dehydratase large subunit: leuC.
  2-(6'-Methylthio)hexylmalic acid <=> 3-(6'-Methylthio)hexylmalic acid (R08641, EC 4.2.1.170). Catalysed by 3-isopropylmalate/(R)-2-methylmalate dehydratase large subunit: leuC.
  2-(7'-Methylthio)heptylmalic acid <=> 3-(7'-Methylthio)heptylmalic acid (R08645, EC 4.2.1.170). Catalysed by 3-isopropylmalate/(R)-2-methylmalate dehydratase large subunit: leuC.

Name of this pathway: 2-Oxocarboxylic acid metabolism - Swingsia samuiensis
KEGG pathway ssam01210
Class: Pathway map

2-Oxocarboxylic acids, also called 2-oxo acids and alpha-keto acids, are the most elementary set of metabolites that includes pyruvate (2-oxopropanoate), 2-oxobutanoate, oxaloacetate (2-oxosuccinate) and 2-oxoglutarate. This diagram illustrates the architecture of chain extension and modification reaction modules for 2-oxocarboxylic acids. The chain extension module RM001 is a tricarboxylic pathway where acetyl-CoA derived carbon is used to extend the chain length by one. The chain modification modules RM002 (including RM032) and RM033, together with a reductive amination step (RC00006 or RC00036), generate basic and branched-chain amino acids, respectively. The modification module RM030 is used in the biosynthesis of glucosinolates, a class of plant secondary metabolites, for conversion to oxime followed by addition of thio-glucose moiety. Furthermore, the chain extension from 2-oxoadipate to 2-oxosuberate is followed by coenzyme B biosynthesis in methonogenic archaea.

## Modules complete in this genome
  Valine/isoleucine biosynthesis, pyruvate => valine / 2-oxobutanoate => isoleucine (M00019)
  Ornithine biosynthesis, glutamate => ornithine (M00028)
  Citrate cycle, first carbon oxidation, oxaloacetate => 2-oxoglutarate (M00010)
  Leucine biosynthesis, 2-oxoisovalerate => 2-oxoisocaproate (M00432)
  Pyruvate oxidation, pyruvate => acetyl-CoA (M00307)

## Related pathways
  Citrate cycle (TCA cycle); Arginine biosynthesis; Alanine, aspartate and glutamate metabolism; Glycine, serine and threonine metabolism; Cysteine and methionine metabolism; Valine, leucine and isoleucine biosynthesis; Lysine biosynthesis; Lysine degradation; Pyruvate metabolism; Propanoate metabolism; Methane metabolism
